# Cardiolipin Biosynthesis CL(18:1(9Z)/16:0/16:0/20:2(11Z,14Z)) (SMP0214061)

Organism: Homo sapiens
Category: Metabolite Pathway / Metabolic

## Description
Cardiolipin (CL) is an important component of the inner mitochondrial membrane where it constitutes about 20% of the total lipid composition. It is essential for the optimal function of numerous enzymes that are involved in mitochondrial energy metabolism (Wikipedia). Cardiolipin biosynthesis occurs mainly in the mitochondria, but there also exists an alternative synthesis route for CDP-diacylglycerol that takes place in the endoplasmic reticulum. This second route may supplement this pathway. All membrane-localized enzymes are coloured dark green in the image. First, dihydroxyacetone phosphate (or glycerone phosphate) from glycolysis is used by the cytosolic enzyme glycerol-3-phosphate dehydrogenase [NAD(+)] to synthesize sn-glycerol 3-phosphate. Second, the mitochondrial outer membrane enzyme glycerol-3-phosphate acyltransferase esterifies an acyl-group to the sn-1 position of sn-glycerol 3-phosphate to form 1-acyl-sn-glycerol 3-phosphate (lysophosphatidic acid or LPA). Third, the enzyme 1-acyl-sn-glycerol-3-phosphate acyltransferase converts LPA into phosphatidic acid (PA or 1,2-diacyl-sn-glycerol 3-phosphate) by esterifying an acyl-group to the sn-2 position of the glycerol backbone. PA is then transferred to the inner mitochondrial membrane to continue cardiolipin synthesis. Fourth, magnesium-dependent phosphatidate cytidylyltransferase catalyzes the conversion of PA into CDP-diacylglycerol. Fifth, CDP-diacylglycerol--glycerol-3-phosphate 3-phosphatidyltransferase synthesizes phosphatidylglycerophosphate (PGP). Sixth, phosphatidylglycerophosphatase and protein-tyrosine phosphatase dephosphorylates PGP to form phosphatidylglycerol (PG). Last, cardiolipin synthase catalyzes the synthesis of cardiolipin by transferring a phosphatidyl group from a second CDP-diacylglycerol to PG. It requires a divalent metal cation cofactor.

## Reactions among these elements
1. Cytidine triphosphate + PA(18:1(9Z)/16:0) => Pyrophosphate + CDP-DG(18:1(9Z)/16:0); catalysed by Phosphatidate cytidylyltransferase 2 (CDS2)
2. Dihydroxyacetone phosphate + NADH => Glycerol 3-phosphate + NAD; catalysed by Glycerol-3-phosphate dehydrogenase [NAD(+)], cytoplasmic (GPD1)
3. CDP-DG(18:1(9Z)/16:0) + Glycerol 3-phosphate => PGP(18:1(9Z)/16:0) + Cytidine monophosphate; catalysed by CDP-diacylglycerol--glycerol-3-phosphate 3-phosphatidyltransferase, mitochondrial (PGS1)
4. Oleoyl-CoA + Glycerol 3-phosphate => Coenzyme A + LysoPA(18:1(9Z)/0:0); catalysed by Glycerol-3-phosphate acyltransferase (GPAM), glycerol-3-phosphate acyltransferase

## Proteins
Glycerol-3-phosphate dehydrogenase [NAD(+)], cytoplasmic (GPD1, P21695); 1-Acyl-sn-glycerol-3-phosphate acyltransferase epsilon (AGPAT5, Q9NUQ2); Phosphatidate cytidylyltransferase 2 (CDS2, O95674); CDP-diacylglycerol--glycerol-3-phosphate 3-phosphatidyltransferase, mitochondrial (PGS1, Q32NB8); Phosphatidylglycerophosphatase and protein-tyrosine phosphatase 1 (PTPMT1, Q8WUK0); Cardiolipin synthase (CRLS1, Q9UJA2); Glycerol-3-phosphate acyltransferase

## Genes in the diagram
GPAM

## Metabolites
CDP-DG(18:1(9Z)/16:0); Coenzyme A; Cytidine monophosphate; Cytidine triphosphate; Dihydroxyacetone phosphate; Glycerol 3-phosphate; Hydrogen Ion; LysoPA(18:1(9Z)/0:0); NAD; NADH; Oleoyl-CoA; PA(18:1(9Z)/16:0); PG(16:0/16:0); PGP(18:1(9Z)/16:0); Phosphate; Pyrophosphate; Water

## References
PMID 16678169, PMID 21173190, PMID 22409430, PMID 18238778, PMID 16460752, PMID 24549054, PMID 7772607, PMID 14702039, PMID 17974005